Glycolysis / Gluconeogenesis - Streptococcus pyogenes MGAS315 (serotype M3)
KEGG pathway spg00010
Organism: Streptococcus pyogenes MGAS315 (serotype M3) (Prokaryotes > Bacteria > Bacilli > Streptococcus)
Genes are placed on KEGG's reference pathway by orthology. The organism may not use every step.
Class: Metabolism > Carbohydrate metabolism

Glycolysis is the process of converting glucose into pyruvate and generating small amounts of ATP (energy) and NADH (reducing power). It is a central pathway that produces important precursor metabolites: six-carbon compounds of glucose-6P and fructose-6P and three-carbon compounds of glycerone-P, glyceraldehyde-3P, glycerate-3P, phosphoenolpyruvate, and pyruvate. Acetyl-CoA, another important precursor metabolite, is produced by oxidative decarboxylation of pyruvate. When the enzyme genes of this pathway are examined in completely sequenced genomes, the reaction steps of three-carbon compounds from glycerone-P to pyruvate form a conserved core module, which is found in almost all organisms and which sometimes contains operon structures in bacterial genomes. Gluconeogenesis is a synthesis pathway of glucose from noncarbohydrate precursors. It is essentially a reversal of glycolysis with minor variations of alternative paths.

Glycolysis (Embden-Meyerhof pathway), glucose => pyruvate (module M00001, complete in this genome)
(1) alpha-D-Glucose => alpha-D-Glucose 6-phosphate. ATP + alpha-D-Glucose <=> ADP + alpha-D-Glucose 6-phosphate (R01786, EC 2.7.1.2). Catalysed by glucokinase: glcK (SpyM3_1180).
(2) alpha-D-Glucose 6-phosphate <=> D-Fructose 6-phosphate (R13199, EC 5.3.1.9). Catalysed by glucose-6-phosphate isomerase: pgi (SpyM3_0156).
(3) D-Fructose 6-phosphate => D-Fructose 1,6-bisphosphate. ATP + D-Fructose 6-phosphate <=> ADP + D-Fructose 1,6-bisphosphate (R00756, EC 2.7.1.11). Catalysed by 6-phosphofructokinase 1: pfk (SpyM3_0913).
(4) D-Fructose 1,6-bisphosphate <=> Glycerone phosphate + D-Glyceraldehyde 3-phosphate (R01068, EC 4.1.2.13). Catalysed by fructose-bisphosphate aldolase, class II: fba (SpyM3_1630).
(5) Glycerone phosphate <=> D-Glyceraldehyde 3-phosphate. D-Glyceraldehyde 3-phosphate <=> Glycerone phosphate (R01015, EC 5.3.1.1). Catalysed by triosephosphate isomerase (TIM): tpi (SpyM3_0433).
(6) D-Glyceraldehyde 3-phosphate <=> 3-Phospho-D-glyceroyl phosphate. D-Glyceraldehyde 3-phosphate + Orthophosphate + NAD+ <=> 3-Phospho-D-glyceroyl phosphate + NADH + H+ (R01061, EC 1.2.1.12). Catalysed by glyceraldehyde 3-phosphate dehydrogenase (phosphorylating): plr (SpyM3_0201).
(7) 3-Phospho-D-glyceroyl phosphate <=> 3-Phospho-D-glycerate. ATP + 3-Phospho-D-glycerate <=> ADP + 3-Phospho-D-glyceroyl phosphate (R01512, EC 2.7.2.3). Catalysed by phosphoglycerate kinase: pgk (SpyM3_1624).
(8) 3-Phospho-D-glycerate <=> 2-Phospho-D-glycerate. 2-Phospho-D-glycerate <=> 3-Phospho-D-glycerate (R01518, EC 5.4.2.11). Catalysed by 2,3-bisphosphoglycerate-dependent phosphoglycerate mutase: gpmA (SpyM3_1090).
(9) 2-Phospho-D-glycerate <=> Phosphoenolpyruvate. 2-Phospho-D-glycerate <=> Phosphoenolpyruvate + H2O (R00658, EC 4.2.1.11). Catalysed by enolase 1/2/3: eno (SpyM3_0479).
(10) Phosphoenolpyruvate => Pyruvate. ATP + Pyruvate <=> ADP + Phosphoenolpyruvate (R00200, EC 2.7.1.40). Catalysed by pyruvate kinase: pyk (SpyM3_0912).

Pyruvate oxidation, pyruvate => acetyl-CoA (module M00307, complete in this genome)
(1) Pyruvate + Thiamin diphosphate => 2-(alpha-Hydroxyethyl)thiamine diphosphate. Pyruvate + Thiamin diphosphate <=> 2-(alpha-Hydroxyethyl)thiamine diphosphate + CO2 (R00014, EC 1.2.4.1). Catalysed by pyruvate dehydrogenase E1 component subunit alpha: acoA (SpyM3_0661); pyruvate dehydrogenase E1 component subunit beta: acoB (SpyM3_0662).
(2) 2-(alpha-Hydroxyethyl)thiamine diphosphate + Enzyme N6-(lipoyl)lysine <=> [Dihydrolipoyllysine-residue acetyltransferase] S-acetyldihydrolipoyllysine + Thiamin diphosphate (R03270, EC 1.2.4.1). Catalysed by pyruvate dehydrogenase E1 component subunit alpha: acoA; pyruvate dehydrogenase E1 component subunit beta: acoB.
(3) [Dihydrolipoyllysine-residue acetyltransferase] S-acetyldihydrolipoyllysine <=> Acetyl-CoA + Enzyme N6-(dihydrolipoyl)lysine. Acetyl-CoA + Enzyme N6-(dihydrolipoyl)lysine <=> CoA + [Dihydrolipoyllysine-residue acetyltransferase] S-acetyldihydrolipoyllysine (R02569, EC 2.3.1.12). Catalysed by pyruvate dehydrogenase E2 component (dihydrolipoyllysine-residue acetyltransferase): acoC (SpyM3_0663).
* Alternative to steps 1-3: Pyruvate => Acetyl-CoA. Pyruvate + CoA + NAD+ <=> Acetyl-CoA + CO2 + NADH + H+ (R00209, EC 1.2.1.104). Catalysed by pyruvate dehydrogenase E1 component subunit alpha: acoA; pyruvate dehydrogenase E1 component subunit beta: acoB; dihydrolipoyl dehydrogenase: acoL (SpyM3_0664); pyruvate dehydrogenase E2 component (dihydrolipoyllysine-residue acetyltransferase): acoC.
(4) Enzyme N6-(dihydrolipoyl)lysine <=> Enzyme N6-(lipoyl)lysine. Enzyme N6-(dihydrolipoyl)lysine + NAD+ <=> Enzyme N6-(lipoyl)lysine + NADH + H+ (R07618, EC 1.8.1.4). Catalysed by dihydrolipoyl dehydrogenase: acoL.

Further reactions
* beta-D-Glucose => beta-D-Glucose 6-phosphate. ATP + beta-D-Glucose <=> ADP + beta-D-Glucose 6-phosphate (R01600, EC 2.7.1.2). Catalysed by glucokinase: glcK.
* alpha-D-Glucose 6-phosphate <=> beta-D-Glucose 6-phosphate (R02739, EC 5.3.1.9). Catalysed by glucose-6-phosphate isomerase: pgi.
* alpha-D-Glucose 6-phosphate <=> beta-D-Fructose 6-phosphate (R02740, EC 5.3.1.9). Catalysed by glucose-6-phosphate isomerase: pgi.
* D-Glyceraldehyde 3-phosphate => 3-Phospho-D-glycerate. D-Glyceraldehyde 3-phosphate + NADP+ + H2O <=> 3-Phospho-D-glycerate + NADPH + H+ (R01058, EC 1.2.1.9). Catalysed by glyceraldehyde-3-phosphate dehydrogenase (NADP+): gapN (SpyM3_1045).
* (S)-Lactate <=> Pyruvate. (S)-Lactate + NAD+ <=> Pyruvate + NADH + H+ (R00703, EC 1.1.1.27). Catalysed by L-lactate dehydrogenase: ldh (SpyM3_0809).
* Ethanol <=> Acetaldehyde. Ethanol + NAD+ <=> Acetaldehyde + NADH + H+ (R00754, EC 1.1.1.1). Catalysed by acetaldehyde dehydrogenase / alcohol dehydrogenase: adh2 (SpyM3_0036); alcohol dehydrogenase, propanol-preferring: adh1 (SpyM3_0037).
* D-Glucose 1-phosphate <=> alpha-D-Glucose 6-phosphate (R00959, EC 5.4.2.2). Catalysed by phosphoglucomutase: pgmA (SpyM3_0864), SpyM3_1158.
* Salicin 6-phosphate => beta-D-Glucose 6-phosphate. Salicin 6-phosphate + H2O <=> Salicyl alcohol + beta-D-Glucose 6-phosphate (R05134, EC 3.2.1.86). Catalysed by 6-phospho-beta-glucosidase: bglA.1 (SpyM3_0405), bglA.2 (SpyM3_1007).
* Arbutin 6-phosphate => beta-D-Glucose 6-phosphate. Arbutin 6-phosphate + H2O <=> Hydroquinone + beta-D-Glucose 6-phosphate (R05133, EC 3.2.1.86). Catalysed by 6-phospho-beta-glucosidase: bglA.1, bglA.2.

Modules complete in this genome
* Glycolysis, core module involving three-carbon compounds (M00002)
* Glycolysis (Embden-Meyerhof pathway), glucose => pyruvate (M00001)
* Pyruvate oxidation, pyruvate => acetyl-CoA (M00307)
